Pathway: Sulfur cycle - Macaca fascicularis (crab-eating macaque)
KEGG pathway mcf01320
Organism: Macaca fascicularis (crab-eating macaque) (Eukaryotes > Animals > Mammals > Primates)
Genes are placed on KEGG's reference pathway by orthology. The organism may not use every step.
Class: Pathway map

Sulfur is one of the six most common chemical elements CHNOPS that constitute living organisms. This map shows a biogeochemical cycle of sulfur compounds and how different microorganisms are responsible for chemical transformations under different environments including atmospheric, hydrospheric and lithospheric environments. Details of chemical reactions and responsible enzymes are shown in map00920 for Sulfur metabolism. Here chemical transformations are represented by KEGG modules, including sulfur reduction from elemental sulfur to hydrogen sulfide by sulfur-reducing bacteria and archaea, sulfide oxidation from hydrogen sulfide to elemental sulfur by sulfur-oxidizing phototrophs, sulfur oxidataion from thiosulfate to sulfate by sulfur-oxidizing chemotrophs, dissimilatory sulfate reduction by sulfate-reducing bacteria and archaea, and assimilatory sulfate reduction by both prokaryotes and eukaryotes excluding animals.

Reactions
* Sulfate => Adenylyl sulfate. ATP + Sulfate <=> Diphosphate + Adenylyl sulfate (R00529, EC 2.7.7.4). Catalysed by 3'-phosphoadenosine 5'-phosphosulfate synthase: PAPSS2 (102131728), PAPSS1 (102135193).
* Adenylyl sulfate => 3'-Phosphoadenylyl sulfate. ATP + Adenylyl sulfate <=> ADP + 3'-Phosphoadenylyl sulfate (R00509, EC 2.7.1.25). Catalysed by 3'-phosphoadenosine 5'-phosphosulfate synthase: PAPSS2, PAPSS1.
